One subsystem of EMBL GEMs Clostridium phoceensis GD3, a genome-scale metabolic model of Clostridium phoceensis GD3: 3 reactions and 3 genes.
The model file names no subsystems; reactions are grouped by the subsystem or pathway that their identifiers have in BiGG, VMH, KEGG or MetaCyc, so a group may be only a fragment of its pathway.

1. HSDx, EC 1.1.1.3
   L-Homoserine + NAD+ <-> L-Aspartate 4-semialdehyde + H+ + NADH  (cytosol)
   Genes: WP_050623415.1

2. L-allo-Threonine Aldolase, EC 4.1.2.5
   L-Allo-threonine -> Acetaldehyde + Glycine  (cytosol)
   Genes: WP_050624037.1

3. Threonine aldolase, EC 4.1.2.5
   L-Threonine -> Acetaldehyde + Glycine  (cytosol)
   Genes: WP_050623497.1 or WP_050624037.1

Genes: WP_050623415.1, WP_050624037.1, WP_050623497.1

Subsystem: Glycine, serine, alanine, and threonine metabolism